Pathway: DNA replication - Brucella melitensis NI
KEGG pathway bmw03030
Organism: Brucella melitensis NI (Prokaryotes > Bacteria > Alphaproteobacteria > Brucella)
Genes are placed on KEGG's reference pathway by orthology. The organism may not use every step.
Class: Genetic Information Processing > Replication and repair

A complex network of interacting proteins and enzymes is required for DNA replication. Generally, DNA replication follows a multistep enzymatic pathway. At the DNA replication fork, a DNA helicase (DnaB or MCM complex) precedes the DNA synthetic machinery and unwinds the duplex parental DNA in cooperation with the SSB or RPA. On the leading strand, replication occurs continuously in a 5 to 3 direction, whereas on the lagging strand, DNA replication occurs discontinuously by synthesis and joining of short Okazaki fragments. In prokaryotes, the leading strand replication apparatus consists of a DNA polymerase (pol III core), a sliding clamp (beta), and a clamp loader (gamma delta complex). The DNA primase (DnaG) is needed to form RNA primers. Normally, during replication of the lagging-strand DNA template, an RNA primer is removed either by an RNase H or by the 5 to 3 exonuclease activity of DNA pol I, and the DNA ligase joins the Okazaki fragments. In eukaryotes, three DNA polymerases (alpha, delta, and epsilon) have been identified. DNA primase forms a permanent complex with DNA polymerase alpha. PCNA and RFC function as a clamp and a clamp loader. FEN 1 and RNase H1 remove the RNA from the Okazaki fragments and DNA ligase I joins the DNA.

## Genes
* BMNI_I1972: DNA polymerase iii, epsilon chain [K02342; EC 2.7.7.7]
* BMNI_II0587: DNA polymerase III, epsilon chain [K02342; EC 2.7.7.7]
* BMNI_II0949: DNA polymerase III subunit epsilon [K02342; EC 2.7.7.7]
* BMNI_I0815: DNA polymerase III subunit alpha [K02337; EC 2.7.7.7]
* BMNI_I0033: DNA polymerase III subunits gamma and tau [K02343; EC 2.7.7.7]
* BMNI_I0971: DNA polymerase III, delta' subunit [K02341; EC 2.7.7.7]
* BMNI_I1955: DNA polymerase III subunit delta [K02340; EC 2.7.7.7]
* BMNI_I0686: DNA polymerase III subunit chi [K02339; EC 2.7.7.7]
* BMNI_I0002: DNA polymerase III subunit beta [K02338; EC 2.7.7.7]
* BMNI_I0463: replicative DNA helicase [K02314; EC 5.6.2.3]
* BMNI_I1429: DNA primase [K02316; EC 2.7.7.101]
* BMNI_I1076: single-strand binding protein [K03111]
* BMNI_I0489: Ribonuclease H [K03469; EC 3.1.26.4]
* BMNI_I0407: ribonuclease HII [K03470; EC 3.1.26.4]
* BMNI_I0123: DNA polymerase I [K02335; EC 2.7.7.7]
* BMNI_I1374: DNA ligase, NAD-dependent [K01972; EC 6.5.1.2]
